lipid IVA biosynthesis (2,3-diamino-2,3-dideoxy-D-glucopyranose-containing) in an organism or community that the file does not name
Subsystem of SGB_006 (petemeng/metagenomics-best-practices), a genome-scale metabolic model of an organism or community that the file does not name. It holds 5 reactions and 5 genes.

1. UDP-3-O-[(3R)-3-hydroxymyristoyl]-N-acetylglucosamine amidohydrolase, EC 3.5.1.108
   H2O + UDP-3-O-(beta-hydroxymyristoyl)-N-acetylglucosamine <=> Acetate + UDP-3-O-(beta-hydroxymyristoyl)-D-glucosamine  (cytosol)
   Genes: SGB_006__k141_363_2

2. (3R)-3-hydroxymyristoyl-[acyl-carrier protein]:UDP-3-O-[(3R)-3-hydroxymyristoyl]-alpha-D-glucosamine N-acetyltransferase, EC 2.3.1.191
   UDP-3-O-(beta-hydroxymyristoyl)-D-glucosamine + HMA => H+ + UDP-2,3-bis(3-hydroxytetradecanoyl)glucosamine + ACP  (cytosol)
   Genes: SGB_006__k141_45597_3

3. UDP-2,3-bis[(3R)-3-hydroxymyristoyl]-alpha-D-glucosamine 2,3-bis[(3R)-3-hydroxymyristoyl]-beta-D-glucosaminyl 1-phosphate phosphohydrolase, EC 3.6.1.54
   H2O + UDP-2,3-bis(3-hydroxytetradecanoyl)glucosamine => 2 H+ + UMP + Lipid X  (cytosol)
   Genes: SGB_006__k141_954_9

4. UDP-2,3-bis(3-hydroxytetradecanoyl)glucosamine:2,3-bis-(3-hydroxytetradecanoyl)-alpha-D-glucosaminyl-1-phosphate 2,3-bis(3-hydroxytetradecanoyl)-glucosaminyltransferase, EC 2.4.1.182
   UDP-2,3-bis(3-hydroxytetradecanoyl)glucosamine + Lipid X <=> UDP + Lipid A disaccharide  (cytosol)
   Genes: SGB_006__k141_45597_6

5. ATP:2,3,2',3'-tetrakis(3-hydroxytetradecanoyl)-D-glucosaminyl-beta-D-1,6-glucosaminyl-alpha-phosphate 4-O'-phosphotransferase, EC 2.7.1.130
   ATP + Lipid A disaccharide => H+ + ADP + Lipid IV(A)  (cytosol)
   Genes: SGB_006__k141_653_3

Genes: SGB_006__k141_954_9, SGB_006__k141_363_2, SGB_006__k141_45597_6, SGB_006__k141_653_3, SGB_006__k141_45597_3